SRR9219868.asm1 (Gibbons-Lab/2021_microbiome_course_data): Butanoate metabolism
Organism: an organism or community that the file does not name
14 reactions and 20 genes.
The model file names no subsystems; reactions are grouped by the subsystem or pathway that their identifiers have in BiGG, VMH, KEGG or MetaCyc, so a group may be only a fragment of its pathway.

1. Alcohol dehydrogenase (butanol) NADP depnedent (ALCD4y), EC 1.1.1.-, 1.1.1.1, 1.1.1.188, 1.1.1.2, 1.1.1.21
   Butanol + NADP+ -> Butanal + H+ + NADPH  (cytosol)
   Genes: k141_142_47

2. Butanol synthase (BTS), EC 1.1.1.-
   Butanal + H+ + NADH <-> 1-Butanol + NAD+  (cytosol)
   Genes: k141_111_3 or k141_142_47 or k141_227_78 or k141_274_39 or k141_35_1 or k141_91_5

3. Butanol synthase (NADPH) (BTS_nadph), EC 1.1.1.-, 1.1.1.1, 1.1.1.188, 1.1.1.2, 1.1.1.21
   Butanal + H+ + NADPH -> 1-Butanol + NADP+  (cytosol)
   Genes: k141_142_47 or k141_228_11

4. 3-HYDROXYBUTYRATE-DEHYDROGENASE-RXN (BDH), EC 1.1.1.30
   (R)-3-Hydroxybutanoate + NAD+ <-> Acetoacetate + H+ + NADH  (cytosol)
   Genes: k141_231_22

5. BNOCA
   Butanoyl-CoA + H+ + NADPH -> Butanal + CoA + NADP+  (cytosol)
   Genes: k141_142_47

6. Butyryl-coA reductase (NADH) (BTCOARx), EC 1.2.1.10, 1.2.1.57, 1.2.1.87
   Butanoyl-CoA + H+ + NADH -> Butanal + CoA + NAD+  (cytosol)
   Genes: k141_142_47

7. R R  butanediol dehydrogenase (BTDD_RR), EC 1.1.1.4
   R R 2 3 Butanediol + NAD+ <-> R Acetoin + H+ + NADH  (cytosol)
   Genes: k141_117_32 or k141_125_54 or k141_273_47 or k141_86_82

8. Acetoin dehydrogenase (ACTD), EC 1.1.1.303
   R Acetoin + NAD+ -> Diacetyl + H+ + NADH  (cytosol)
   Genes: k141_227_78 or k141_231_22

9. ACTD_1
   Diacetyl + NADH + H+ -> R Acetoin + NAD+  (cytosol)
   Genes: k141_213_52

10. Acetoin dehydrogenase (ACTDa)
   R Acetoin + NADP+ -> Diacetyl + H+ + NADPH  (cytosol)
   Genes: k141_227_78 or k141_231_22

11. SAOR
   Diacetyl + NADH + H+ -> S-acetoin + NAD+  (cytosol)
   Genes: k141_213_52

12. AAAN
   Acetaldehyde + Acetyl-CoA + H+ + NADH <-> S-acetoin + CoA + NAD+  (cytosol)
   Genes: k141_6_69

13. HCO3 equilibration reaction (HCO3E), EC 4.2.1.1
   CO2 + H2O <-> H+ + Bicarbonate  (cytosol)
   Genes: k141_100_11 or k141_267_11 (can also be spontaneous)

14. HMGL_2
   Hydroxymethylglutaryl CoA -> Acetoacetate + Acetyl-CoA  (cytosol)
   Genes: k141_101_5 or k141_105_78 or k141_110_91 or k141_156_75

Genes: k141_6_69, k141_227_78, k141_231_22, k141_213_52, k141_142_47, k141_117_32, k141_125_54, k141_273_47, k141_86_82, k141_111_3, k141_274_39, k141_35_1, k141_91_5, k141_228_11, k141_100_11, k141_267_11, k141_101_5, k141_105_78, k141_110_91, k141_156_75